AGORA2 Enterococcus faecalis B4148: Cholesterol metabolism
Organism: Enterococcus faecalis B4148
4 reactions and 5 genes.

reaction | equation | compartment | EC | gene rule | PMID
DMATT: Dimethylallyltranstransferase | Dimethylallyl diphosphate + Isopentenyl diphosphate → Geranyl diphosphate + Diphosphate | cytosol | 2.5.1.1 | unknown genes and SQ9_RS07785 | -
GRTT: Geranyltranstransferase | Geranyl diphosphate + Isopentenyl diphosphate → Farnesyl diphosphate + Diphosphate | cytosol | 2.5.1.10 | unknown genes and SQ9_RS07785 | -
FRTT: Farnesyltranstransferase | Farnesyl diphosphate + Isopentenyl diphosphate → 2-trans,6-trans,10-trans-geranylgeranyl diphosphate(3-) + Diphosphate | cytosol | 2.5.1.29 | (SQ9_RS18935 or SQ9_RS13055) or SQ9_RS18930 | -
FT: Farnesyltranstransferase (Trans, Trans, Cis-Geranylgeranyl Diphosphate-Generating) | Farnesyl diphosphate + Isopentenyl diphosphate → Diphosphate + trans,trans,cis-Geranylgeranyl diphosphate | cytosol | 2.5.1.- | SQ9_RS14925 | -